One subsystem of AGORA2 Cutibacterium acnes HL097PA1, a genome-scale metabolic model of Cutibacterium acnes HL097PA1, version 2.01: 30 reactions and 31 genes.

1. 4-amino-4-deoxychorismate synthase, EC 2.6.1.85
   chorismate + L-glutamine => 4-amino-4-deoxychorismate + L-glutamate  (cytosol)
   Genes: 765064.3.1279_21_22.peg or 765064.3.1279_21_22.peg
   MetaNetX MNXR30623

2. 4-aminobenzoate synthase, EC 4.1.3.38
   4-amino-4-deoxychorismate => 4-Aminobenzoate + H+ + Pyruvate  (cytosol)
   Genes: 765064.3.278.peg
   MetaNetX MNXR467

3. dihydropteroate synthase, EC 2.5.1.15
   2-Amino-4-hydroxy-6-hydroxymethyl-7,8-dihydropteridine + 4-Aminobenzoate => Dihydropteroate + H2O  (cytosol)
   Genes: (WP_002522995.1 or HMPREF9344_RS08025) or WP_002524091.1
   MetaNetX MNXR1587

4. dihydrofolate synthase, EC 6.3.2.12
   ATP + Dihydropteroate + L-glutamate => ADP + 7,8-Dihydrofolate + H+ + phosphate  (cytosol)
   Genes: 765064.3.1876_11_19.peg
   MetaNetX MNXR32670

5. dihydrofolate reductase, EC 1.5.1.3
   7,8-Dihydrofolate + NADP+ <=> Folate + NADPH  (cytosol)
   Genes: HMPREF9344_RS03875
   MetaNetX MNXR2269

6. Dihydrofolate Reductase, EC 1.5.1.3
   7,8-Dihydrofolate + H+ + NADPH <=> NADP+ + 5,6,7,8-Tetrahydrofolate  (cytosol)
   Genes: 765064.3.1575_12.peg
   Rhea 15012; KEGG R00939; MetaNetX MNXR97401

7. 5-Formyltetrahydrofolate:L-glutamate N-formiminotransferase
   5-formyltetrahydrofolate(2-) + L-glutamate <=> H+ + N-Formyl-L-glutamate + 5,6,7,8-Tetrahydrofolate  (cytosol)
   Genes: WP_002517988.1 or HMPREF9344_RS0111725

8. TetrahydrofolateL-glutamate gamma-ligase (ADP-forming), EC 6.3.2.17
   ATP + L-glutamate + 5,6,7,8-Tetrahydrofolate => ADP + H+ + phosphate + Tetrahydrofolyl-[Glu](2)  (cytosol)
   Genes: 765064.3.1876_11_19.peg
   MetaNetX MNXR82872

9. Formate-Tetrahydrofolate Ligase, EC 6.3.2.17
   ATP + Formate + 5,6,7,8-Tetrahydrofolate => 10-Formyltetrahydrofolate + ADP + phosphate  (cytosol)
   Genes: HMPREF9344_RS09055 or WP_032496461.1
   MetaNetX MNXR2319

10. Folylpolyglutamate Synthetase (10Fthf), EC 6.3.2.17
   10-Formyltetrahydrofolate + ATP + 4 L-glutamate => 10-formyltetrahydrofolate-[Glu](5) + ADP + 3 H2O + H+ + phosphate  (cytosol)
   Genes: HMPREF9344_RS0111620 and HMPREF9344_RS0111620
   MetaNetX MNXR81305

11. formyltetrahydrofolate deformylase, EC 3.5.1.10
   10-Formyltetrahydrofolate + H2O => Formate + H+ + 5,6,7,8-Tetrahydrofolate  (cytosol)
   Genes: HMPREF9344_RS04200 or WP_002523527.1
   MetaNetX MNXR2317

12. Glutamate formiminotransferase (EC 2.1.2.5) @ Glutamate formyltransferase
   5-Formiminotetrahydrofolate + L-glutamate <=> N-Formimidoyl-L-glutamate + H+ + 5,6,7,8-Tetrahydrofolate  (cytosol)
   Genes: WP_002517988.1 or HMPREF9344_RS0111725
   MetaNetX MNXR32839

13. Glycine Cleavage System, EC 2.1.2.10
   Glycine + NAD+ + 5,6,7,8-Tetrahydrofolate => CO2 + 5,10-Methylenetetrahydrofolate + NADH + Ammonium  (cytosol)
   Genes: HMPREF9344_RS04235 or WP_002515979.1
   MetaNetX MNXR83036

14. methylenetetrahydrofolate reductase NADPH2, EC 1.5.1.20
   5-Methyltetrahydrofolate + NADP+ <=> 2 H+ + 5,10-Methylenetetrahydrofolate + NADPH  (cytosol)
   Genes: HMPREF9344_RS02980
   MetaNetX MNXR3645

15. Methylenetetrahydrofolate Dehydrogenase (NADP), EC 1.5.1.5
   5,10-Methylenetetrahydrofolate + NADP+ <=> 5,10-Methenyltetrahydrofolate + NADPH  (cytosol)
   Genes: HMPREF9344_RS04215 and HMPREF9344_RS04215
   Rhea 22815; KEGG R01220; MetaNetX MNXR101749

16. aminomethyltransferase
   5-formyltetrahydrofolate(2-) + H+ <=> H2O + 5,10-Methenyltetrahydrofolate  (cytosol)
   Genes: WP_002515979.1 or HMPREF9344_RS04235
   MetaNetX MNXR2272

17. Methenyltetrahydrofolate Cyclohydrolase, EC 3.5.4.9
   H2O + 5,10-Methenyltetrahydrofolate <=> 10-Formyltetrahydrofolate + H+  (cytosol)
   Genes: (WP_032496461.1 or HMPREF9344_RS09055) or (HMPREF9344_RS04215 and HMPREF9344_RS04215)
   Rhea 23703; KEGG R01655; MetaNetX MNXR101748

18. rxn03005
   N2-Formyl-N1-(5-phospho-D-ribosyl)glycinamide + 2 H+ + 5,6,7,8-Tetrahydrofolate <=> N1-(5-Phospho-D-ribosyl)glycinamide + H2O + 5,10-Methenyltetrahydrofolate  (cytosol)
   Genes: WP_002515979.1 or HMPREF9344_RS04235

19. dihydropteroate synthase, EC 2.5.1.15
   2-Amino-4-hydroxy-6-hydroxymethyl-7,8-dihydropteridine diphosphate + 4-Aminobenzoate => Dihydropteroate + Diphosphate  (cytosol)
   Genes: 765064.3.663.peg
   MetaNetX MNXR69004

20. alkaline phosphatase (Dihydroneopterin), EC 3.1.3.1
   7,8-dihydroneopterin 3-triphosphate(4-) + 3 H2O => Dihydroneopterin + 2 H+ + 3 phosphate  (cytosol)
   Genes: WP_002524158.1 or WP_002522791.1 or WP_002515873.1 or WP_002522851.1
   MetaNetX MNXR603

21. dihydroneopterin aldolase, EC 4.1.2.25
   Dihydroneopterin => 2-Amino-4-hydroxy-6-hydroxymethyl-7,8-dihydropteridine + glycolaldehyde  (cytosol)
   Genes: 765064.3.664_7.peg
   MetaNetX MNXR1567

22. 2-amino-4-hydroxy-6-hydroxymethyldihydropteridine diphosphokinase, EC 2.7.6.3
   2-Amino-4-hydroxy-6-hydroxymethyl-7,8-dihydropteridine + ATP => 2-Amino-4-hydroxy-6-hydroxymethyl-7,8-dihydropteridine diphosphate + AMP + H+  (cytosol)
   Genes: 765064.3.665.peg
   MetaNetX MNXR55638

23. Meso-diaminopimelate D-dehydrogenase, EC 1.4.1.16
   meso-2,6-Diaminoheptanedioate + H2O + NADP+ <=> H+ + L-2-Amino-6-oxopimelate + NADPH + Ammonium  (cytosol)
   Genes: 765064.3.2321.peg
   MetaNetX MNXR93769

24. Dihydroneopterin triphosphate pyrophosphatase, EC 3.6.1.-
   7,8-dihydroneopterin 3-triphosphate(4-) + H2O => Dihydroneopterin monophosphate + H+ + Diphosphate  (cytosol)
   MetaNetX MNXR1717

25. Dihydroneopterin monophosphate dephosphorylase, EC 3.6.1.-
   Dihydroneopterin monophosphate + H2O => Dihydroneopterin + phosphate  (cytosol)
   MetaNetX MNXR1716

26. 5-Formethyltetrahydrofolate Cyclo-Ligase, EC 6.3.3.2
   5-formyltetrahydrofolate(2-) + ATP => ADP + 5,10-Methenyltetrahydrofolate + phosphate  (cytosol)
   Genes: (WP_002550637.1 or HMPREF9344_RS07025) or HMPREF9344_RS10155
   Rhea 10491; KEGG R02301; MetaNetX MNXR99668

27. GTP 7, 8-8, 9-Dihydrolase, EC 3.5.4.16
   GTP + H2O => Formamidopyrimidine nucleoside triphosphate  (cytosol)
   Genes: HMPREF9344_RS08055
   MetaNetX MNXR2834

28. Formamidopyrimidine Nucleoside Triphosphate 7, 8-8, 9-Dihydrolase, EC 3.5.4.16
   Formamidopyrimidine nucleoside triphosphate + H2O => 2,5-Diaminopyrimidine nucleoside triphosphate + Formate + H+  (cytosol)
   Genes: HMPREF9344_RS08055
   MetaNetX MNXR85297

29. GTP 7, 8-8, 9-Dihydrolase, EC 3.5.4.16
   2,5-Diaminopyrimidine nucleoside triphosphate => 2,5-Diamino-6-(5-triphosphoryl-3,4-trihydroxy-2-oxopentyl)- amino-4-oxopyrimidine  (cytosol)
   Genes: HMPREF9344_RS08055
   MetaNetX MNXR74388

30. 2-Amino-4-Hydroxy-6- (Erythro-1, 2, 3-Trihydroxypropyl) Dihydropteridine Triphosphate 7, 8-8, 9-Dihydrolase, EC 3.5.4.16
   7,8-dihydroneopterin 3-triphosphate(4-) + H2O => 2,5-Diamino-6-(5-triphosphoryl-3,4-trihydroxy-2-oxopentyl)- amino-4-oxopyrimidine  (cytosol)
   Genes: HMPREF9344_RS08055
   MetaNetX MNXR74304

Subsystem: Folate metabolism